# Biosynthesis of cofactors - Hydrogenophaga sp. PBC (part 1 of 2)
KEGG pathway hyb01240
Organism: Hydrogenophaga sp. PBC (Prokaryotes > Bacteria > Betaproteobacteria > Hydrogenophaga)
Genes are placed on KEGG's reference pathway by orthology. The organism may not use every step.
Class: Pathway map

Heme biosynthesis, plants and bacteria, glutamate => heme (module M00121, complete in this genome)
1. L-Glutamate => L-Glutamyl-tRNA(Glu). tRNA(Glu) + L-Glutamate + ATP <=> L-Glutamyl-tRNA(Glu) + Diphosphate + AMP (R05578, EC 6.1.1.17). Catalysed by glutamyl-tRNA synthetase: Q5W_03875.
2. L-Glutamyl-tRNA(Glu) => (S)-4-Amino-5-oxopentanoate. L-Glutamyl-tRNA(Glu) + NADPH + H+ <=> (S)-4-Amino-5-oxopentanoate + tRNA(Glu) + NADP+ (R04109, EC 1.2.1.70). Catalysed by glutamyl-tRNA reductase: Q5W_02525.
3. (S)-4-Amino-5-oxopentanoate => 5-Aminolevulinate. 5-Aminolevulinate <=> (S)-4-Amino-5-oxopentanoate (R02272, EC 5.4.3.8). Catalysed by glutamate-1-semialdehyde 2,1-aminomutase: Q5W_04285, Q5W_05135, Q5W_16110, Q5W_22400.
4. 5-Aminolevulinate => Porphobilinogen. 2 5-Aminolevulinate <=> Porphobilinogen + 2 H2O (R00036, EC 4.2.1.24). Catalysed by porphobilinogen synthase: Q5W_21215.
5. Porphobilinogen => Hydroxymethylbilane. 4 Porphobilinogen + H2O <=> Hydroxymethylbilane + 4 Ammonia (R00084, EC 2.5.1.61). Catalysed by hydroxymethylbilane synthase: Q5W_03175.
6. Hydroxymethylbilane => Uroporphyrinogen III. Hydroxymethylbilane <=> Uroporphyrinogen III + H2O (R03165, EC 4.2.1.75). Catalysed by uroporphyrinogen-III synthase: Q5W_03180.
7. Uroporphyrinogen III => Coproporphyrinogen III. Uroporphyrinogen III <=> Coproporphyrinogen III + 4 CO2 (R03197, EC 4.1.1.37). Catalysed by uroporphyrinogen decarboxylase: Q5W_20485.
8. Coproporphyrinogen III => Protoporphyrinogen IX. Coproporphyrinogen III + Oxygen <=> Protoporphyrinogen IX + 2 CO2 + 2 H2O (R03220, EC 1.3.3.3). Catalysed by coproporphyrinogen III oxidase: Q5W_11030. Alternatively: Coproporphyrinogen III + 2 S-Adenosyl-L-methionine <=> Protoporphyrinogen IX + 2 CO2 + 2 L-Methionine + 2 5'-Deoxyadenosine (R06895, EC 1.3.98.3). Catalysed by oxygen-independent coproporphyrinogen III oxidase: Q5W_12235.
9. Protoporphyrinogen IX => Protoporphyrin. Protoporphyrinogen IX + 3 Acceptor <=> Protoporphyrin + 3 Reduced acceptor (R12605, EC 1.3.99.-). Catalysed by protoporphyrinogen IX oxidase: Q5W_24720.
10. Protoporphyrin => Heme. Protoporphyrin + Fe2+ <=> Heme + 2 H+ (R00310, EC 4.98.1.1). Catalysed by protoporphyrin/coproporphyrin ferrochelatase: Q5W_07495.

Cobalamin biosynthesis, cobyrinate a,c-diamide => cobalamin (module M00122, complete in this genome)
1. Cob(II)yrinate a,c diamide => Adenosyl cobyrinate a,c diamide. 2 ATP + 2 Cob(II)yrinate a,c diamide + [Reduced NADPH---hemoprotein reductase] <=> 2 Triphosphate + 2 Adenosyl cobyrinate a,c diamide + [Oxidized NADPH---hemoprotein reductase] (R12184, EC 2.5.1.17). Catalysed by cob(I)alamin adenosyltransferase: Q5W_22230; cob(I)alamin adenosyltransferase: Q5W_08810.
2. Adenosyl cobyrinate a,c diamide => Adenosyl cobyrinate hexaamide. Adenosyl cobyrinate a,c diamide + 4 L-Glutamine + 4 ATP + 4 H2O <=> Adenosyl cobyrinate hexaamide + 4 L-Glutamate + 4 Orthophosphate + 4 ADP (R05225, EC 6.3.5.10). Catalysed by adenosylcobyric acid synthase: Q5W_08830.
3. Adenosyl cobyrinate hexaamide => Adenosyl cobinamide. ATP + Adenosyl cobyrinate hexaamide + (R)-1-Aminopropan-2-ol <=> ADP + Orthophosphate + Adenosyl cobinamide (R07302, EC 6.3.1.10). Catalysed by adenosylcobinamide-phosphate synthase: Q5W_04090, Q5W_08815.
4. Adenosyl cobinamide => Adenosyl cobinamide phosphate. Adenosyl cobinamide + ATP <=> Adenosyl cobinamide phosphate + ADP (R05221, EC 2.7.1.156). Catalysed by adenosylcobinamide kinase / adenosylcobinamide-phosphate guanylyltransferase: Q5W_08790. Alternatively: Adenosyl cobinamide + GTP <=> Adenosyl cobinamide phosphate + GDP (R06558, EC 2.7.1.156). Catalysed by adenosylcobinamide kinase / adenosylcobinamide-phosphate guanylyltransferase: Q5W_08790.
  Alternative to steps 3-4: Adenosyl cobyrinate hexaamide => Adenosyl cobinamide phosphate. Adenosyl cobyrinate hexaamide + D-1-Aminopropan-2-ol O-phosphate + ATP <=> Adenosyl cobinamide phosphate + ADP + Orthophosphate (R06529, EC 6.3.1.10). Catalysed by adenosylcobinamide-phosphate synthase: Q5W_04090, Q5W_08815.
5. Adenosyl cobinamide phosphate => Adenosine-GDP-cobinamide. Adenosyl cobinamide phosphate + GTP <=> Adenosine-GDP-cobinamide + Diphosphate (R05222, EC 2.7.7.62). Catalysed by adenosylcobinamide kinase / adenosylcobinamide-phosphate guanylyltransferase: Q5W_08790.
6. New starting compound: Dimethylbenzimidazole => N1-(5-Phospho-alpha-D-ribosyl)-5,6-dimethylbenzimidazole. Nicotinate D-ribonucleotide + Dimethylbenzimidazole <=> Nicotinate + N1-(5-Phospho-alpha-D-ribosyl)-5,6-dimethylbenzimidazole + H+ (R04148, EC 2.4.2.21). Catalysed by nicotinate-nucleotide--dimethylbenzimidazole phosphoribosyltransferase: Q5W_02005, Q5W_08835.
7. N1-(5-Phospho-alpha-D-ribosyl)-5,6-dimethylbenzimidazole => alpha-Ribazole. N1-(5-Phospho-alpha-D-ribosyl)-5,6-dimethylbenzimidazole + H2O <=> alpha-Ribazole + Orthophosphate (R04594, EC 3.1.3.73). Catalysed by alpha-ribazole phosphatase: Q5W_08845.
8. Adenosine-GDP-cobinamide + alpha-Ribazole => Cobamide coenzyme. Cobamide coenzyme + GMP <=> Adenosine-GDP-cobinamide + alpha-Ribazole (R05223, EC 2.7.8.26). Catalysed by adenosylcobinamide-GDP ribazoletransferase: Q5W_08840.

Riboflavin biosynthesis, plants and bacteria, GTP => riboflavin/FMN/FAD (module M00125, complete in this genome)
1. GTP => 2,5-Diamino-6-(5-phospho-D-ribosylamino)pyrimidin-4(3H)-one. GTP + 4 H2O <=> Formate + 2,5-Diamino-6-(5-phospho-D-ribosylamino)pyrimidin-4(3H)-one + 2 Orthophosphate (R00425, EC 3.5.4.25). Catalysed by 3,4-dihydroxy 2-butanone 4-phosphate synthase / GTP cyclohydrolase II: Q5W_07245.
2. 2,5-Diamino-6-(5-phospho-D-ribosylamino)pyrimidin-4(3H)-one => 5-Amino-6-(5'-phosphoribosylamino)uracil. 2,5-Diamino-6-(5-phospho-D-ribosylamino)pyrimidin-4(3H)-one + H2O <=> 5-Amino-6-(5'-phosphoribosylamino)uracil + Ammonia (R03459, EC 3.5.4.26). Catalysed by diaminohydroxyphosphoribosylaminopyrimidine deaminase / 5-amino-6-(5-phosphoribosylamino)uracil reductase: Q5W_07285.
3. 5-Amino-6-(5'-phosphoribosylamino)uracil => 5-Amino-6-(5'-phospho-D-ribitylamino)uracil. 5-Amino-6-(5'-phospho-D-ribitylamino)uracil + NADP+ <=> 5-Amino-6-(5'-phosphoribosylamino)uracil + NADPH + H+ (R03458, EC 1.1.1.193). Catalysed by diaminohydroxyphosphoribosylaminopyrimidine deaminase / 5-amino-6-(5-phosphoribosylamino)uracil reductase: Q5W_07285.
4. 5-Amino-6-(5'-phospho-D-ribitylamino)uracil => 5-Amino-6-(1-D-ribitylamino)uracil. 5-Amino-6-(5'-phospho-D-ribitylamino)uracil + H2O <=> 5-Amino-6-(1-D-ribitylamino)uracil + Orthophosphate (R07280, EC 3.1.3.104). Catalysed by FMN hydrolase / 5-amino-6-(5-phospho-D-ribitylamino)uracil phosphatase: Q5W_07500.
5. New starting compound: D-Ribulose 5-phosphate => L-3,4-Dihydroxybutan-2-one 4-phosphate. D-Ribulose 5-phosphate <=> L-3,4-Dihydroxybutan-2-one 4-phosphate + Formate (R07281, EC 4.1.99.12). Catalysed by 3,4-dihydroxy 2-butanone 4-phosphate synthase / GTP cyclohydrolase II: Q5W_07245.
6. 5-Amino-6-(1-D-ribitylamino)uracil + L-3,4-Dihydroxybutan-2-one 4-phosphate => 6,7-Dimethyl-8-(D-ribityl)lumazine. 5-Amino-6-(1-D-ribitylamino)uracil + L-3,4-Dihydroxybutan-2-one 4-phosphate <=> 6,7-Dimethyl-8-(D-ribityl)lumazine + 2 H2O + Orthophosphate (R04457, EC 2.5.1.78). Catalysed by 6,7-dimethyl-8-ribityllumazine synthase: Q5W_07240, Q5W_16530.
7. 6,7-Dimethyl-8-(D-ribityl)lumazine => Riboflavin. 2 6,7-Dimethyl-8-(D-ribityl)lumazine <=> Riboflavin + 5-Amino-6-(1-D-ribitylamino)uracil (R00066, EC 2.5.1.9). Catalysed by riboflavin synthase: Q5W_07250.
8. Riboflavin => FMN. ATP + Riboflavin <=> ADP + FMN (R00549, EC 2.7.1.26). Catalysed by riboflavin kinase / FMN adenylyltransferase: Q5W_05720.
9. FMN => FAD. ATP + FMN <=> Diphosphate + FAD (R00161, EC 2.7.7.2). Catalysed by riboflavin kinase / FMN adenylyltransferase: Q5W_05720.

Tetrahydrofolate biosynthesis, GTP => THF (module M00126, complete in this genome)
1. GTP => Formamidopyrimidine nucleoside triphosphate. GTP + H2O <=> Formamidopyrimidine nucleoside triphosphate (R00428, EC 3.5.4.16). Catalysed by GTP cyclohydrolase IA: Q5W_16550.
2. Formamidopyrimidine nucleoside triphosphate => 2,5-Diaminopyrimidine nucleoside triphosphate. Formamidopyrimidine nucleoside triphosphate + H2O <=> 2,5-Diaminopyrimidine nucleoside triphosphate + Formate (R05046, EC 3.5.4.16). Catalysed by GTP cyclohydrolase IA: Q5W_16550.
3. 2,5-Diaminopyrimidine nucleoside triphosphate <=> 2,5-Diamino-6-(5'-triphosphoryl-3',4'-trihydroxy-2'-oxopentyl)-amino-4-oxopyrimidine (R05048, EC 3.5.4.16). Catalysed by GTP cyclohydrolase IA: Q5W_16550.
4. 2,5-Diamino-6-(5'-triphosphoryl-3',4'-trihydroxy-2'-oxopentyl)-amino-4-oxopyrimidine => 7,8-Dihydroneopterin 3'-triphosphate. 7,8-Dihydroneopterin 3'-triphosphate + H2O <=> 2,5-Diamino-6-(5'-triphosphoryl-3',4'-trihydroxy-2'-oxopentyl)-amino-4-oxopyrimidine (R04639, EC 3.5.4.16). Catalysed by GTP cyclohydrolase IA: Q5W_16550.
5. 7,8-Dihydroneopterin 3'-triphosphate => Dihydroneopterin phosphate. 7,8-Dihydroneopterin 3'-triphosphate + H2O <=> Dihydroneopterin phosphate + Diphosphate (R04638, EC 3.6.1.67). Catalysed by dihydroneopterin triphosphate diphosphatase: Q5W_02620.
6. Dihydroneopterin phosphate => 7,8-Dihydroneopterin. Reaction R04621. No gene is listed for this step.
7. 7,8-Dihydroneopterin => 6-(Hydroxymethyl)-7,8-dihydropterin. 7,8-Dihydroneopterin <=> Glycolaldehyde + 6-(Hydroxymethyl)-7,8-dihydropterin (R03504, EC 4.1.2.25). Catalysed by 7,8-dihydroneopterin aldolase/epimerase/oxygenase: Q5W_00480.
8. 6-(Hydroxymethyl)-7,8-dihydropterin => 6-Hydroxymethyl-7,8-dihydropterin diphosphate. ATP + 6-(Hydroxymethyl)-7,8-dihydropterin <=> AMP + 6-Hydroxymethyl-7,8-dihydropterin diphosphate (R03503, EC 2.7.6.3). Catalysed by 2-amino-4-hydroxy-6-hydroxymethyldihydropteridine diphosphokinase: Q5W_14425.
9. From the product of step 7: 6-(Hydroxymethyl)-7,8-dihydropterin => Dihydropteroate. 6-(Hydroxymethyl)-7,8-dihydropterin + 4-Aminobenzoate <=> Dihydropteroate + H2O (R03066, EC 2.5.1.15). Catalysed by dihydropteroate synthase: Q5W_07825.
10. From the product of step 8: 6-Hydroxymethyl-7,8-dihydropterin diphosphate => Dihydropteroate. 6-Hydroxymethyl-7,8-dihydropterin diphosphate + 4-Aminobenzoate <=> Diphosphate + Dihydropteroate (R03067, EC 2.5.1.15). Catalysed by dihydropteroate synthase: Q5W_07825.
11. Dihydropteroate => Dihydrofolate. ATP + Dihydropteroate + L-Glutamate <=> ADP + Orthophosphate + Dihydrofolate (R02237, EC 6.3.2.12, 6.3.2.17). Catalysed by dihydrofolate synthase / folylpolyglutamate synthase: Q5W_03850.
12. Dihydrofolate <=> Tetrahydrofolate. Tetrahydrofolate + NAD+ <=> Dihydrofolate + NADH + H+ (R00936, EC 1.5.1.3). Catalysed by dihydrofolate reductase: Q5W_06670. Alternatively: Tetrahydrofolate + NADP+ <=> Dihydrofolate + NADPH + H+ (R00939, EC 1.5.1.3). Catalysed by dihydrofolate reductase: Q5W_06670.

NAD biosynthesis, aspartate => quinolinate => NAD (module M00115, complete in this genome)
1. L-Aspartate => Iminoaspartate. L-Aspartate + Oxygen <=> Iminoaspartate + Hydrogen peroxide (R00481, EC 1.4.3.16). Catalysed by L-aspartate oxidase: Q5W_16450.
2. Iminoaspartate => Quinolinate. Quinolinate + 2 H2O + Orthophosphate <=> Iminoaspartate + Glycerone phosphate (R04292, EC 2.5.1.72). Catalysed by quinolinate synthase: Q5W_16455.
3. Quinolinate => Nicotinate D-ribonucleotide. Nicotinate D-ribonucleotide + Diphosphate + CO2 <=> Quinolinate + 5-Phospho-alpha-D-ribose 1-diphosphate (R03348, EC 2.4.2.19). Catalysed by nicotinate-nucleotide pyrophosphorylase (carboxylating): Q5W_16460.
4. Nicotinate D-ribonucleotide => Deamino-NAD+. ATP + Nicotinate D-ribonucleotide <=> Diphosphate + Deamino-NAD+ (R03005, EC 2.7.7.18). Catalysed by nicotinate-nucleotide adenylyltransferase: Q5W_11025.
5. Deamino-NAD+ => NAD+. ATP + Deamino-NAD+ + Ammonia <=> AMP + Diphosphate + NAD+ (R00189, EC 6.3.1.5). Catalysed by NAD+ synthase: Q5W_03265. Alternatively: ATP + Deamino-NAD+ + L-Glutamine + H2O <=> AMP + Diphosphate + NAD+ + L-Glutamate (R00257, EC 6.3.5.1). Catalysed by NAD+ synthase (glutamine-hydrolysing): Q5W_12950.

Pyrimidine ribonucleotide biosynthesis, UMP => UDP/UTP,CDP/CTP (module M00052, complete in this genome)
1. UMP <=> UDP. ATP + UMP <=> ADP + UDP (R00158, EC 2.7.4.22). Catalysed by uridylate kinase: Q5W_12045.
2. UDP <=> UTP. ATP + UDP <=> ADP + UTP (R00156, EC 2.7.4.6). Catalysed by nucleoside-diphosphate kinase: Q5W_11780.
3. UTP => CTP. ATP + UTP + Ammonia <=> ADP + Orthophosphate + CTP (R00571, EC 6.3.4.2). Catalysed by CTP synthase: Q5W_12535. Alternatively: ATP + UTP + L-Glutamine + H2O <=> ADP + Orthophosphate + CTP + L-Glutamate (R00573, EC 6.3.4.2). Catalysed by CTP synthase: Q5W_12535.
4. CTP <=> CDP. ATP + CDP <=> ADP + CTP (R00570, EC 2.7.4.6). Catalysed by nucleoside-diphosphate kinase: Q5W_11780.

Pantothenate biosynthesis, valine/L-aspartate => pantothenate (module M00119, complete in this genome)
1. L-Valine <=> 3-Methyl-2-oxobutanoic acid. L-Valine + 2-Oxoglutarate <=> 3-Methyl-2-oxobutanoic acid + L-Glutamate (R01214, EC 2.6.1.42). Catalysed by branched-chain amino acid aminotransferase: Q5W_21390.
2. 3-Methyl-2-oxobutanoic acid => 2-Dehydropantoate. 5,10-Methylenetetrahydrofolate + 3-Methyl-2-oxobutanoic acid + H2O <=> Tetrahydrofolate + 2-Dehydropantoate (R01226, EC 2.1.2.11). Catalysed by 3-methyl-2-oxobutanoate hydroxymethyltransferase: Q5W_16465.
3. 2-Dehydropantoate => (R)-Pantoate. (R)-Pantoate + NADP+ <=> 2-Dehydropantoate + NADPH + H+ (R02472, EC 1.1.1.169). Catalysed by 2-dehydropantoate 2-reductase: Q5W_21290.
4. New starting compound: L-Aspartate => beta-Alanine. L-Aspartate <=> beta-Alanine + CO2 (R00489, EC 4.1.1.11). Catalysed by aspartate 1-decarboxylase: Q5W_06720, Q5W_24150.
5. (R)-Pantoate + beta-Alanine => Pantothenate. ATP + (R)-Pantoate + beta-Alanine <=> AMP + Diphosphate + Pantothenate (R02473, EC 6.3.2.1). Catalysed by pantoate--beta-alanine ligase: Q5W_16470.

Coenzyme A biosynthesis, pantothenate => CoA (module M00120, complete in this genome)
1. Pantothenate => D-4'-Phosphopantothenate. ATP + Pantothenate <=> ADP + D-4'-Phosphopantothenate (R03018, EC 2.7.1.33). Catalysed by type III pantothenate kinase: Q5W_17200.
2. D-4'-Phosphopantothenate => (R)-4'-Phosphopantothenoyl-L-cysteine. CTP + D-4'-Phosphopantothenate + L-Cysteine <=> CMP + Diphosphate + (R)-4'-Phosphopantothenoyl-L-cysteine (R04231, EC 6.3.2.5). Catalysed by phosphopantothenoylcysteine decarboxylase / phosphopantothenate---cysteine ligase: Q5W_12530.
3. (R)-4'-Phosphopantothenoyl-L-cysteine => Pantetheine 4'-phosphate. (R)-4'-Phosphopantothenoyl-L-cysteine <=> Pantetheine 4'-phosphate + CO2 (R03269, EC 4.1.1.36). Catalysed by phosphopantothenoylcysteine decarboxylase / phosphopantothenate---cysteine ligase: Q5W_12530.
4. Pantetheine 4'-phosphate => Dephospho-CoA. ATP + Pantetheine 4'-phosphate <=> Diphosphate + Dephospho-CoA (R03035, EC 2.7.7.3). Catalysed by pantetheine-phosphate adenylyltransferase: Q5W_15565.
5. Dephospho-CoA => CoA. ATP + Dephospho-CoA <=> ADP + CoA (R00130, EC 2.7.1.24). Catalysed by dephospho-CoA kinase: Q5W_02435.

Molybdenum cofactor biosynthesis, GTP => molybdenum cofactor (module M00880, complete in this genome)
1. GTP => (8S)-3',8-Cyclo-7,8-dihydroguanosine 5'-triphosphate. GTP + S-Adenosyl-L-methionine + Reduced acceptor <=> (8S)-3',8-Cyclo-7,8-dihydroguanosine 5'-triphosphate + 5'-Deoxyadenosine + L-Methionine + Acceptor (R09394, EC 4.1.99.22). Catalysed by GTP 3',8-cyclase: Q5W_08050.
2. (8S)-3',8-Cyclo-7,8-dihydroguanosine 5'-triphosphate => Precursor Z. (8S)-3',8-Cyclo-7,8-dihydroguanosine 5'-triphosphate + H2O <=> Precursor Z + Diphosphate (R11372, EC 4.6.1.17). Catalysed by cyclic pyranopterin monophosphate synthase: Q5W_19235.
3. Precursor Z => Molybdopterin. Precursor Z + 2 Thiocarboxy-[sulfur-carrier protein] <=> Molybdopterin + 2 Sulfur-carrier protein (R09395, EC 2.8.1.12). Catalysed by molybdopterin synthase catalytic subunit: Q5W_08695.
4. Molybdopterin => Adenylated molybdopterin. ATP + Molybdopterin <=> Diphosphate + Adenylated molybdopterin (R09726, EC 2.7.7.75). Catalysed by molybdopterin adenylyltransferase: Q5W_13745.
5. Adenylated molybdopterin => Molybdoenzyme molybdenum cofactor. Adenylated molybdopterin + Molybdate <=> Molybdoenzyme molybdenum cofactor + AMP + H2O (R09735, EC 2.10.1.1). Catalysed by molybdopterin molybdotransferase: Q5W_08040, Q5W_08685.

Adenine ribonucleotide biosynthesis, IMP => ADP,ATP (module M00049, complete in this genome)
1. IMP => N6-(1,2-Dicarboxyethyl)-AMP. GTP + IMP + L-Aspartate <=> GDP + Orthophosphate + N6-(1,2-Dicarboxyethyl)-AMP (R01135, EC 6.3.4.4). Catalysed by adenylosuccinate synthase: Q5W_11705.
2. N6-(1,2-Dicarboxyethyl)-AMP => AMP. N6-(1,2-Dicarboxyethyl)-AMP <=> Fumarate + AMP (R01083, EC 4.3.2.2). Catalysed by adenylosuccinate lyase: Q5W_23800.
3. AMP => ADP. ATP + AMP <=> 2 ADP (R00127, EC 2.7.4.3). Catalysed by adenylate kinase: Q5W_11225.
4. ADP => ATP. ATP + NDP <=> ADP + Nucleoside triphosphate (R00331, EC 2.7.4.6). Catalysed by nucleoside-diphosphate kinase: Q5W_11780.

Lipoic acid biosynthesis, plants and bacteria, octanoyl-ACP => dihydrolipoyl-E2/H (module M00881, complete in this genome)
1. Octanoyl-[acp] => [Lipoyl-carrier protein E2]-N6-octanoyl-L-lysine. Octanoyl-[acp] + Lipoyl-carrier protein E2 <=> [Lipoyl-carrier protein E2]-N6-octanoyl-L-lysine + Acyl-carrier protein (R12427, EC 2.3.1.181). Catalysed by lipoyl(octanoyl) transferase: Q5W_24945.
2. [Lipoyl-carrier protein E2]-N6-octanoyl-L-lysine => Enzyme N6-(dihydrolipoyl)lysine. [Lipoyl-carrier protein E2]-N6-octanoyl-L-lysine + [Fe-S] cluster scaffold protein carrying a [4Fe-4S]2+ cluster + 2 S-Adenosyl-L-methionine + 2 Reduced [2Fe-2S] ferredoxin + 8 H+ <=> Enzyme N6-(dihydrolipoyl)lysine + [Fe-S] cluster scaffold protein + 2 Hydrogen sulfide + 4 Fe2+ + 2 L-Methionine + 2 5'-Deoxyadenosine + 2 Oxidized [2Fe-2S] ferredoxin (R12423, EC 2.8.1.8). Catalysed by lipoyl synthase: Q5W_24940.
3. From the substrate of step 1: Octanoyl-[acp] => [Glycine cleavage system H]-N6-octanoyl-L-lysine. Octanoyl-[acp] + Glycine cleavage system H <=> [Glycine cleavage system H]-N6-octanoyl-L-lysine + Acyl-carrier protein (R12428, EC 2.3.1.181). Catalysed by lipoyl(octanoyl) transferase: Q5W_24945.
4. [Glycine cleavage system H]-N6-octanoyl-L-lysine => Dihydrolipoylprotein. [Glycine cleavage system H]-N6-octanoyl-L-lysine + [Fe-S] cluster scaffold protein carrying a [4Fe-4S]2+ cluster + 2 S-Adenosyl-L-methionine + 2 Reduced [2Fe-2S] ferredoxin + 8 H+ <=> Dihydrolipoylprotein + [Fe-S] cluster scaffold protein + 2 Hydrogen sulfide + 4 Fe2+ + 2 L-Methionine + 2 5'-Deoxyadenosine + 2 Oxidized [2Fe-2S] ferredoxin (R12424, EC 2.8.1.8). Catalysed by lipoyl synthase: Q5W_24940.

Glutathione biosynthesis, glutamate => glutathione (module M00118, complete in this genome)
1. L-Glutamate => gamma-L-Glutamyl-L-cysteine. ATP + L-Glutamate + L-Cysteine <=> ADP + Orthophosphate + gamma-L-Glutamyl-L-cysteine (R00894, EC 6.3.2.2). Catalysed by glutamate---cysteine ligase: Q5W_06100, Q5W_24560.
2. gamma-L-Glutamyl-L-cysteine => Glutathione. ATP + gamma-L-Glutamyl-L-cysteine + Glycine <=> ADP + Orthophosphate + Glutathione (R00497, EC 6.3.2.3). Catalysed by glutathione synthase: Q5W_24575.

Pimeloyl-ACP biosynthesis, BioC-BioH pathway, malonyl-ACP => pimeloyl-ACP (module M00572, partly present)
1. Malonyl-[acyl-carrier protein] => Malonyl-[acp] methyl ester. S-Adenosyl-L-methionine + Malonyl-[acyl-carrier protein] <=> S-Adenosyl-L-homocysteine + Malonyl-[acp] methyl ester (R09543, EC 2.1.1.197). Catalysed by malonyl-CoA O-methyltransferase: Q5W_15900.
